Fatty acid metabolism - Mesoflavibacter sp. HG96
KEGG pathway mesq01212
Organism: Mesoflavibacter sp. HG96 (Prokaryotes > Bacteria > Bacteroidota > Mesoflavibacter)
Derived from the reference map by orthology, which does not show that the pathway is active here.
Only part of this genome's gene assignments is listed here.
Class: Pathway map

[Fatty acid biosynthesis, elongation (module M00083, complete in this genome)]
Step 1: Acetyl-[acyl-carrier protein] + Malonyl-[acyl-carrier protein] => Acetoacetyl-[acp]. Acetyl-[acyl-carrier protein] + Malonyl-[acyl-carrier protein] <=> Acetoacetyl-[acp] + CO2 + Acyl-carrier protein (R04355, EC 2.3.1.179). Catalysed by 3-oxoacyl-[acyl-carrier-protein] synthase II: C7H62_1183.
Step 2: Acetoacetyl-[acp] => (3R)-3-Hydroxybutanoyl-[acyl-carrier protein]. (3R)-3-Hydroxybutanoyl-[acyl-carrier protein] + NADP+ <=> Acetoacetyl-[acp] + NADPH + H+ (R04533, EC 1.1.1.100). Catalysed by 3-oxoacyl-[acyl-carrier protein] reductase: C7H62_0029, C7H62_0378, C7H62_1602, C7H62_1647, C7H62_2488.
Step 3: (3R)-3-Hydroxybutanoyl-[acyl-carrier protein] => But-2-enoyl-[acyl-carrier protein]. (3R)-3-Hydroxybutanoyl-[acyl-carrier protein] <=> But-2-enoyl-[acyl-carrier protein] + H2O (R04428, EC 4.2.1.59). Catalysed by UDP-3-O-[3-hydroxymyristoyl] N-acetylglucosamine deacetylase / 3-hydroxyacyl-[acyl-carrier-protein] dehydratase: C7H62_2494.
Step 4: But-2-enoyl-[acyl-carrier protein] => Butyryl-[acp]. Butyryl-[acp] + NAD+ <=> But-2-enoyl-[acyl-carrier protein] + NADH + H+ (R04429, EC 1.3.1.9). Catalysed by enoyl-[acyl-carrier protein] reductase I: C7H62_2709; enoyl-[acyl-carrier protein] reductase II: C7H62_1917. Alternatively: Butyryl-[acp] + NADP+ <=> But-2-enoyl-[acyl-carrier protein] + NADPH + H+ (R04430, EC 1.3.1.10). Catalysed by enoyl-[acyl-carrier protein] reductase I: C7H62_2709.
Step 5: Butyryl-[acp] + Malonyl-[acyl-carrier protein] => 3-Oxohexanoyl-[acp]. Butyryl-[acp] + Malonyl-[acyl-carrier protein] <=> 3-Oxohexanoyl-[acp] + CO2 + Acyl-carrier protein (R04952, EC 2.3.1.179). Catalysed by 3-oxoacyl-[acyl-carrier-protein] synthase II: C7H62_1183.
Step 6: 3-Oxohexanoyl-[acp] => (3R)-3-Hydroxyhexanoyl-[acyl-carrier protein]. (3R)-3-Hydroxyhexanoyl-[acyl-carrier protein] + NADP+ <=> 3-Oxohexanoyl-[acp] + NADPH + H+ (R04953, EC 1.1.1.100). Catalysed by 3-oxoacyl-[acyl-carrier protein] reductase: C7H62_0029, C7H62_0378, C7H62_1602, C7H62_1647, C7H62_2488.
Step 7: (3R)-3-Hydroxyhexanoyl-[acyl-carrier protein] => trans-Hex-2-enoyl-[acp]. (3R)-3-Hydroxyhexanoyl-[acyl-carrier protein] <=> trans-Hex-2-enoyl-[acp] + H2O (R04954, EC 4.2.1.59). Catalysed by UDP-3-O-[3-hydroxymyristoyl] N-acetylglucosamine deacetylase / 3-hydroxyacyl-[acyl-carrier-protein] dehydratase: C7H62_2494.
Step 8: trans-Hex-2-enoyl-[acp] => Hexanoyl-[acp]. Hexanoyl-[acp] + NAD+ <=> trans-Hex-2-enoyl-[acp] + NADH + H+ (R04955, EC 1.3.1.9). Catalysed by enoyl-[acyl-carrier protein] reductase I: C7H62_2709; enoyl-[acyl-carrier protein] reductase II: C7H62_1917. Alternatively: Hexanoyl-[acp] + NADP+ <=> trans-Hex-2-enoyl-[acp] + NADPH + H+ (R04956, EC 1.3.1.10). Catalysed by enoyl-[acyl-carrier protein] reductase I: C7H62_2709.
Step 9: Hexanoyl-[acp] + Malonyl-[acyl-carrier protein] => 3-Oxooctanoyl-[acp]. Hexanoyl-[acp] + Malonyl-[acyl-carrier protein] <=> 3-Oxooctanoyl-[acp] + CO2 + Acyl-carrier protein (R04957, EC 2.3.1.179). Catalysed by 3-oxoacyl-[acyl-carrier-protein] synthase II: C7H62_1183.
Step 10: 3-Oxooctanoyl-[acp] => (3R)-3-Hydroxyoctanoyl-[acyl-carrier protein]. (3R)-3-Hydroxyoctanoyl-[acyl-carrier protein] + NADP+ <=> 3-Oxooctanoyl-[acp] + NADPH + H+ (R04536, EC 1.1.1.100). Catalysed by 3-oxoacyl-[acyl-carrier protein] reductase: C7H62_0029, C7H62_0378, C7H62_1602, C7H62_1647, C7H62_2488.
Step 11: (3R)-3-Hydroxyoctanoyl-[acyl-carrier protein] => trans-Oct-2-enoyl-[acp]. (3R)-3-Hydroxyoctanoyl-[acyl-carrier protein] <=> trans-Oct-2-enoyl-[acp] + H2O (R04537, EC 4.2.1.59). Catalysed by UDP-3-O-[3-hydroxymyristoyl] N-acetylglucosamine deacetylase / 3-hydroxyacyl-[acyl-carrier-protein] dehydratase: C7H62_2494.
Step 12: trans-Oct-2-enoyl-[acp] => Octanoyl-[acp]. Octanoyl-[acp] + NAD+ <=> trans-Oct-2-enoyl-[acp] + NADH + H+ (R04958, EC 1.3.1.9). Catalysed by enoyl-[acyl-carrier protein] reductase I: C7H62_2709; enoyl-[acyl-carrier protein] reductase II: C7H62_1917. Alternatively: Octanoyl-[acp] + NADP+ <=> trans-Oct-2-enoyl-[acp] + NADPH + H+ (R04959, EC 1.3.1.10). Catalysed by enoyl-[acyl-carrier protein] reductase I: C7H62_2709.
Step 13: Octanoyl-[acp] + Malonyl-[acyl-carrier protein] => 3-Oxodecanoyl-[acp]. Octanoyl-[acp] + Malonyl-[acyl-carrier protein] <=> 3-Oxodecanoyl-[acp] + CO2 + Acyl-carrier protein (R04960, EC 2.3.1.179). Catalysed by 3-oxoacyl-[acyl-carrier-protein] synthase II: C7H62_1183.
Step 14: 3-Oxodecanoyl-[acp] => (3R)-3-Hydroxydecanoyl-[acyl-carrier protein]. (3R)-3-Hydroxydecanoyl-[acyl-carrier protein] + NADP+ <=> 3-Oxodecanoyl-[acp] + NADPH (R04534, EC 1.1.1.100). Catalysed by 3-oxoacyl-[acyl-carrier protein] reductase: C7H62_0029, C7H62_0378, C7H62_1602, C7H62_1647, C7H62_2488.
Step 15: (3R)-3-Hydroxydecanoyl-[acyl-carrier protein] => trans-Dec-2-enoyl-[acp]. (3R)-3-Hydroxydecanoyl-[acyl-carrier protein] <=> trans-Dec-2-enoyl-[acp] + H2O (R04535, EC 4.2.1.59). Catalysed by UDP-3-O-[3-hydroxymyristoyl] N-acetylglucosamine deacetylase / 3-hydroxyacyl-[acyl-carrier-protein] dehydratase: C7H62_2494.
Step 16: trans-Dec-2-enoyl-[acp] => Decanoyl-[acp]. Decanoyl-[acp] + NAD+ <=> trans-Dec-2-enoyl-[acp] + NADH + H+ (R04961, EC 1.3.1.9). Catalysed by enoyl-[acyl-carrier protein] reductase I: C7H62_2709; enoyl-[acyl-carrier protein] reductase II: C7H62_1917. Alternatively: Decanoyl-[acp] + NADP+ <=> trans-Dec-2-enoyl-[acp] + NADPH + H+ (R04962, EC 1.3.1.10). Catalysed by enoyl-[acyl-carrier protein] reductase I: C7H62_2709.
Step 17: Decanoyl-[acp] + Malonyl-[acyl-carrier protein] => 3-Oxododecanoyl-[acp]. Decanoyl-[acp] + Malonyl-[acyl-carrier protein] <=> 3-Oxododecanoyl-[acp] + CO2 + Acyl-carrier protein (R04963, EC 2.3.1.179). Catalysed by 3-oxoacyl-[acyl-carrier-protein] synthase II: C7H62_1183.
Step 18: 3-Oxododecanoyl-[acp] => (3R)-3-Hydroxydodecanoyl-[acyl-carrier protein]. (3R)-3-Hydroxydodecanoyl-[acyl-carrier protein] + NADP+ <=> 3-Oxododecanoyl-[acp] + NADPH + H+ (R04964, EC 1.1.1.100). Catalysed by 3-oxoacyl-[acyl-carrier protein] reductase: C7H62_0029, C7H62_0378, C7H62_1602, C7H62_1647, C7H62_2488.
Step 19: (3R)-3-Hydroxydodecanoyl-[acyl-carrier protein] => trans-Dodec-2-enoyl-[acp]. (3R)-3-Hydroxydodecanoyl-[acyl-carrier protein] <=> trans-Dodec-2-enoyl-[acp] + H2O (R04965, EC 4.2.1.59). Catalysed by UDP-3-O-[3-hydroxymyristoyl] N-acetylglucosamine deacetylase / 3-hydroxyacyl-[acyl-carrier-protein] dehydratase: C7H62_2494.
Step 20: trans-Dodec-2-enoyl-[acp] => Dodecanoyl-[acyl-carrier protein]. Dodecanoyl-[acyl-carrier protein] + NAD+ <=> trans-Dodec-2-enoyl-[acp] + NADH + H+ (R04724, EC 1.3.1.9). Catalysed by enoyl-[acyl-carrier protein] reductase I: C7H62_2709; enoyl-[acyl-carrier protein] reductase II: C7H62_1917. Alternatively: Dodecanoyl-[acyl-carrier protein] + NADP+ <=> trans-Dodec-2-enoyl-[acp] + NADPH + H+ (R04725, EC 1.3.1.10). Catalysed by enoyl-[acyl-carrier protein] reductase I: C7H62_2709.
Step 21: Dodecanoyl-[acyl-carrier protein] + Malonyl-[acyl-carrier protein] => 3-Oxotetradecanoyl-[acp]. Dodecanoyl-[acyl-carrier protein] + Malonyl-[acyl-carrier protein] <=> 3-Oxotetradecanoyl-[acp] + CO2 + Acyl-carrier protein (R04726, EC 2.3.1.179). Catalysed by 3-oxoacyl-[acyl-carrier-protein] synthase II: C7H62_1183.
Step 22: 3-Oxotetradecanoyl-[acp] => (3R)-3-Hydroxytetradecanoyl-[acyl-carrier protein]. (3R)-3-Hydroxytetradecanoyl-[acyl-carrier protein] + NADP+ <=> 3-Oxotetradecanoyl-[acp] + NADPH + H+ (R04566, EC 1.1.1.100). Catalysed by 3-oxoacyl-[acyl-carrier protein] reductase: C7H62_0029, C7H62_0378, C7H62_1602, C7H62_1647, C7H62_2488.
Step 23: (3R)-3-Hydroxytetradecanoyl-[acyl-carrier protein] => trans-Tetradec-2-enoyl-[acp]. (3R)-3-Hydroxytetradecanoyl-[acyl-carrier protein] <=> trans-Tetradec-2-enoyl-[acp] + H2O (R04568, EC 4.2.1.59). Catalysed by UDP-3-O-[3-hydroxymyristoyl] N-acetylglucosamine deacetylase / 3-hydroxyacyl-[acyl-carrier-protein] dehydratase: C7H62_2494.
Step 24: trans-Tetradec-2-enoyl-[acp] => Tetradecanoyl-[acp]. Tetradecanoyl-[acp] + NAD+ <=> trans-Tetradec-2-enoyl-[acp] + NADH + H+ (R04966, EC 1.3.1.9). Catalysed by enoyl-[acyl-carrier protein] reductase I: C7H62_2709; enoyl-[acyl-carrier protein] reductase II: C7H62_1917. Alternatively: Tetradecanoyl-[acp] + NADP+ <=> trans-Tetradec-2-enoyl-[acp] + NADPH + H+ (R04967, EC 1.3.1.10). Catalysed by enoyl-[acyl-carrier protein] reductase I: C7H62_2709.
Step 25: Tetradecanoyl-[acp] + Malonyl-[acyl-carrier protein] => 3-Oxohexadecanoyl-[acp]. Tetradecanoyl-[acp] + Malonyl-[acyl-carrier protein] <=> 3-Oxohexadecanoyl-[acp] + CO2 + Acyl-carrier protein (R04968, EC 2.3.1.179). Catalysed by 3-oxoacyl-[acyl-carrier-protein] synthase II: C7H62_1183.
Step 26: 3-Oxohexadecanoyl-[acp] => (3R)-3-Hydroxypalmitoyl-[acyl-carrier protein]. (3R)-3-Hydroxypalmitoyl-[acyl-carrier protein] + NADP+ <=> 3-Oxohexadecanoyl-[acp] + NADPH + H+ (R04543, EC 1.1.1.100). Catalysed by 3-oxoacyl-[acyl-carrier protein] reductase: C7H62_0029, C7H62_0378, C7H62_1602, C7H62_1647, C7H62_2488.
Step 27: (3R)-3-Hydroxypalmitoyl-[acyl-carrier protein] => trans-Hexadec-2-enoyl-[acp]. (3R)-3-Hydroxypalmitoyl-[acyl-carrier protein] <=> trans-Hexadec-2-enoyl-[acp] + H2O (R04544, EC 4.2.1.59). Catalysed by UDP-3-O-[3-hydroxymyristoyl] N-acetylglucosamine deacetylase / 3-hydroxyacyl-[acyl-carrier-protein] dehydratase: C7H62_2494.
Step 28: trans-Hexadec-2-enoyl-[acp] => Hexadecanoyl-[acp]. Hexadecanoyl-[acp] + NAD+ <=> trans-Hexadec-2-enoyl-[acp] + NADH + H+ (R04969, EC 1.3.1.9). Catalysed by enoyl-[acyl-carrier protein] reductase I: C7H62_2709; enoyl-[acyl-carrier protein] reductase II: C7H62_1917. Alternatively: Hexadecanoyl-[acp] + NADP+ <=> trans-Hexadec-2-enoyl-[acp] + NADPH + H+ (R04970, EC 1.3.1.10). Catalysed by enoyl-[acyl-carrier protein] reductase I: C7H62_2709.

[Fatty acid biosynthesis, initiation (module M00082, complete in this genome)]
Step 1: Acetyl-CoA => Malonyl-CoA. ATP + Acetyl-CoA + HCO3- <=> ADP + Orthophosphate + Malonyl-CoA (R00742, EC 6.4.1.2). Catalysed by acetyl-CoA carboxylase, biotin carboxylase subunit: C7H62_1137; acetyl-CoA carboxylase carboxyl transferase subunit alpha: C7H62_2020; acetyl-CoA carboxylase carboxyl transferase subunit beta: C7H62_0647; acetyl-CoA carboxylase biotin carboxyl carrier protein: C7H62_1136.
Step 2: Malonyl-CoA => Malonyl-[acyl-carrier protein]. Malonyl-CoA + Acyl-carrier protein <=> CoA + Malonyl-[acyl-carrier protein] (R01626, EC 2.3.1.39). Catalysed by [acyl-carrier-protein] S-malonyltransferase: C7H62_1502.
Step 3: From the substrate of step 1: Acetyl-CoA => Acetyl-[acyl-carrier protein]. Reaction R01624.
Step 4: Acetyl-[acyl-carrier protein] + Malonyl-[acyl-carrier protein] => Acetoacetyl-[acp]. Reaction R04355 (C7H62_1183), as in step 1 of module M00083.
Alternative to steps 3-4: Acetyl-CoA + Malonyl-[acyl-carrier protein] => Acetoacetyl-[acp]. Acetyl-CoA + Malonyl-[acyl-carrier protein] <=> Acetoacetyl-[acp] + CoA + CO2 (R10707, EC 2.3.1.180). Catalysed by 3-oxoacyl-[acyl-carrier-protein] synthase III: C7H62_1135, C7H62_1634, C7H62_1882.

[Further reactions]
(S)-3-Hydroxyhexadecanoyl-CoA <=> 3-Oxopalmitoyl-CoA. (S)-3-Hydroxyhexadecanoyl-CoA + NAD+ <=> 3-Oxopalmitoyl-CoA + NADH + H+ (R04737, EC 1.1.1.35). Catalysed by 3-hydroxyacyl-CoA dehydrogenase: C7H62_0125.
3-Oxopalmitoyl-CoA <=> Tetradecanoyl-CoA + Acetyl-CoA. Tetradecanoyl-CoA + Acetyl-CoA <=> CoA + 3-Oxopalmitoyl-CoA (R03991, EC 2.3.1.16). Catalysed by acetyl-CoA acyltransferase: C7H62_0126.
(S)-3-Hydroxytetradecanoyl-CoA <=> 3-Oxotetradecanoyl-CoA. (S)-3-Hydroxytetradecanoyl-CoA + NAD+ <=> 3-Oxotetradecanoyl-CoA + NADH (R04739, EC 1.1.1.35). Catalysed by 3-hydroxyacyl-CoA dehydrogenase: C7H62_0125.
3-Oxotetradecanoyl-CoA <=> Lauroyl-CoA + Acetyl-CoA. Lauroyl-CoA + Acetyl-CoA <=> CoA + 3-Oxotetradecanoyl-CoA (R03858, EC 2.3.1.16). Catalysed by acetyl-CoA acyltransferase: C7H62_0126.
(S)-3-Hydroxydodecanoyl-CoA <=> 3-Oxododecanoyl-CoA. (S)-3-Hydroxydodecanoyl-CoA + NAD+ <=> 3-Oxododecanoyl-CoA + NADH + H+ (R04741, EC 1.1.1.35). Catalysed by 3-hydroxyacyl-CoA dehydrogenase: C7H62_0125.
3-Oxododecanoyl-CoA <=> Decanoyl-CoA + Acetyl-CoA. Decanoyl-CoA + Acetyl-CoA <=> CoA + 3-Oxododecanoyl-CoA (R04742, EC 2.3.1.16). Catalysed by acetyl-CoA acyltransferase: C7H62_0126.
(S)-Hydroxydecanoyl-CoA <=> 3-Oxodecanoyl-CoA. (S)-Hydroxydecanoyl-CoA + NAD+ <=> 3-Oxodecanoyl-CoA + NADH + H+ (R04743, EC 1.1.1.35). Catalysed by 3-hydroxyacyl-CoA dehydrogenase: C7H62_0125.
3-Oxodecanoyl-CoA <=> Octanoyl-CoA + Acetyl-CoA. Octanoyl-CoA + Acetyl-CoA <=> CoA + 3-Oxodecanoyl-CoA (R03778, EC 2.3.1.16). Catalysed by acetyl-CoA acyltransferase: C7H62_0126.
(S)-3-Hydroxyoctanoyl-CoA <=> 3-Oxooctanoyl-CoA. (S)-3-Hydroxyoctanoyl-CoA + NAD+ <=> 3-Oxooctanoyl-CoA + NADH + H+ (R04745, EC 1.1.1.35). Catalysed by 3-hydroxyacyl-CoA dehydrogenase: C7H62_0125.
3-Oxooctanoyl-CoA <=> Hexanoyl-CoA + Acetyl-CoA. Hexanoyl-CoA + Acetyl-CoA <=> CoA + 3-Oxooctanoyl-CoA (R04747, EC 2.3.1.16). Catalysed by acetyl-CoA acyltransferase: C7H62_0126.
(S)-Hydroxyhexanoyl-CoA <=> 3-Oxohexanoyl-CoA. (S)-Hydroxyhexanoyl-CoA + NAD+ <=> 3-Oxohexanoyl-CoA + NADH + H+ (R04748, EC 1.1.1.35). Catalysed by 3-hydroxyacyl-CoA dehydrogenase: C7H62_0125.
3-Oxohexanoyl-CoA <=> Butanoyl-CoA + Acetyl-CoA. Acetyl-CoA + Butanoyl-CoA <=> CoA + 3-Oxohexanoyl-CoA (R01177, EC 2.3.1.16, 2.3.1.9). Catalysed by acetyl-CoA C-acetyltransferase: C7H62_2362; acetyl-CoA acyltransferase: C7H62_0126.
(S)-3-Hydroxybutanoyl-CoA <=> Acetoacetyl-CoA. (S)-3-Hydroxybutanoyl-CoA + NAD+ <=> Acetoacetyl-CoA + NADH + H+ (R01975, EC 1.1.1.35). Catalysed by 3-hydroxyacyl-CoA dehydrogenase: C7H62_0125.
Acetoacetyl-CoA <=> Acetyl-CoA. 2 Acetyl-CoA <=> CoA + Acetoacetyl-CoA (R00238, EC 2.3.1.16, 2.3.1.9). Catalysed by acetyl-CoA C-acetyltransferase: C7H62_2362; acetyl-CoA acyltransferase: C7H62_0126.
Hexadecanoic acid => Palmitoyl-CoA. ATP + Hexadecanoic acid + CoA <=> AMP + Palmitoyl-CoA + Diphosphate (R01280, EC 6.2.1.3). Catalysed by long-chain-fatty-acid---CoA ligase: C7H62_0123.
Hexadecanoyl-[acp] => 3-Oxostearoyl-[acp]. Hexadecanoyl-[acp] + Malonyl-[acyl-carrier protein] <=> 3-Oxostearoyl-[acp] + Acyl-carrier protein + CO2 (R07762, EC 2.3.1.179). Catalysed by 3-oxoacyl-[acyl-carrier-protein] synthase II: C7H62_1183.
3-Oxostearoyl-[acp] => (3R)-3-Hydroxyoctadecanoyl-[acyl-carrier protein]. 3-Oxostearoyl-[acp] + NADPH + H+ <=> (3R)-3-Hydroxyoctadecanoyl-[acyl-carrier protein] + NADP+ (R07763, EC 1.1.1.100). Catalysed by 3-oxoacyl-[acyl-carrier protein] reductase: C7H62_0029, C7H62_0378, C7H62_1602, C7H62_1647, C7H62_2488.
(2E)-Octadecenoyl-[acp] => Octadecanoyl-[acyl-carrier protein]. (2E)-Octadecenoyl-[acp] + NADH + H+ <=> Octadecanoyl-[acyl-carrier protein] + NAD+ (R07765, EC 1.3.1.9). Catalysed by enoyl-[acyl-carrier protein] reductase I: C7H62_2709; enoyl-[acyl-carrier protein] reductase II: C7H62_1917.

[Modules complete in this genome]
beta-Oxidation, acyl-CoA synthesis (M00086)
Fatty acid biosynthesis, initiation (M00082)
Fatty acid biosynthesis, elongation (M00083)
